A KEGG organism pathway
Organism: Azospirillum sp. B510 (Prokaryotes > Bacteria > Alphaproteobacteria > Azospirillum)
Derived from the reference map by orthology, which does not show that the pathway is active here.
Only part of this genome's gene assignments is listed here.

[Reactions]
  Palmitoyl-CoA => Hexadecanoic acid. Palmitoyl-CoA + H2O <=> CoA + Hexadecanoic acid (R01274, EC 3.1.2.2, 3.1.2.-). Catalysed by acyl-CoA thioesterase I: AZL_000330, AZL_018240; acyl-CoA thioesterase: yciA (AZL_016420).

The pathway described above: Biosynthesis of unsaturated fatty acids - Azospirillum sp. B510
KEGG pathway azl01040
Class: Metabolism > Lipid metabolism
